Lactobacillus salivarius strain JCM 1230 (Tjmoutinho/Lactobacillus): Pyrimidine metabolism
Organism: Ligilactobacillus salivarius
34 reactions and 33 genes.
The model file names no subsystems; reactions are grouped by the subsystem or pathway that their identifiers have in BiGG, VMH, KEGG or MetaCyc, so a group may be only a fragment of its pathway.

- ATP + CMP + H+ <-> ADP + CDP in the cytosol. ATP:CMP phosphotransferase (EC 2.7.4.14, 2.7.4.25), encoded by 1624__SBML_DOT1SBML_DOT__peg_._435.
- CDP + trdrd -> H2O + dCDP + trdox in the cytosol. 2'-Deoxycytidine diphosphate:oxidized-thioredoxin 2'-oxidoreductase (EC 1.17.4.1), encoded by 1624__SBML_DOT1SBML_DOT__peg_._730 and 1624__SBML_DOT1SBML_DOT__peg_._731 and 1624__SBML_DOT1SBML_DOT__peg_._732.
- ATP + H+ + dCMP <-> ADP + dCDP in the cytosol. ATP:dCMP phosphotransferase (EC 2.7.4.14, 2.7.4.25), encoded by 1624__SBML_DOT1SBML_DOT__peg_._435.
- NADPH + H+ + trdox <-> NADP + trdrd in the cytosol. NADPH:oxidized-thioredoxin oxidoreductase (EC 1.6.4.5, 1.8.1.9), encoded by 1624__SBML_DOT1SBML_DOT__peg_._1297 or 1624__SBML_DOT1SBML_DOT__peg_._765.
- CTP + trdrd -> H2O + dCTP + trdox in the cytosol. 2'-Deoxyuridine 5'-triphosphate:oxydized-thioredoxin 2'-oxidoreductase (EC 1.17.4.2), encoded by 1624__SBML_DOT1SBML_DOT__peg_._874.
- UTP + trdrd -> H2O + dUTP + trdox in the cytosol. 2'-Deoxyuridine 5'-triphosphate:oxydized-thioredoxin 2'-oxidoreductase (EC 1.17.4.2), encoded by 1624__SBML_DOT1SBML_DOT__peg_._874.
- H2O + dUTP -> PPi + 2 H+ + dUMP in the cytosol. dUTP nucleotidohydrolase (EC 3.6.1.19, 3.6.1.23), encoded by 1624__SBML_DOT1SBML_DOT__peg_._749.
- ATP + Deoxyuridine <-> ADP + H+ + dUMP in the cytosol. ATP:deoxyuridine 5'-phosphotransferase (EC 2.7.1.21), encoded by 1624__SBML_DOT1SBML_DOT__peg_._198.
- ATP + H+ + dUMP <-> ADP + dUDP in the cytosol. ATP:dUMP phosphotransferase (EC 2.7.4.4, 2.7.4.9), encoded by 1624__SBML_DOT1SBML_DOT__peg_._219.
- 5-10-Methylenetetrahydrofolate + dUMP -> dTMP + Dihydrofolate in the cytosol. 5,10-Methylenetetrahydrofolate:dUMP C-methyltransferase (EC 2.1.1.45), encoded by 1624__SBML_DOT1SBML_DOT__peg_._318.
- ATP + Thymidine <-> ADP + H+ + dTMP in the cytosol. ATP:thymidine 5'-phosphotransferase (EC 2.7.1.21), encoded by 1624__SBML_DOT1SBML_DOT__peg_._198.
- ATP + H+ + dTMP <-> ADP + dTDP in the cytosol. ATP:dTMP phosphotransferase (EC 2.7.4.12, 2.7.4.13, 2.7.4.9), encoded by 1624__SBML_DOT1SBML_DOT__peg_._722.
- UDP + trdrd -> H2O + dUDP + trdox in the cytosol. 2'-Deoxyuridine 5'-diphosphate:oxidized-thioredoxin 2'-oxidoreductase (EC 1.17.4.1), encoded by 1624__SBML_DOT1SBML_DOT__peg_._730 and 1624__SBML_DOT1SBML_DOT__peg_._731 and 1624__SBML_DOT1SBML_DOT__peg_._732.
- H2O + H+ + dCMP -> NH3 + dUMP in the cytosol. dCMP aminohydrolase (EC 3.5.4.12), encoded by 1624__SBML_DOT1SBML_DOT__peg_._289.
- PRPP + Orotate -> PPi + H+ + Orotidylic acid in the cytosol. Orotidine-5'-phosphate:diphosphate phospho-alpha-D-ribosyl-transferase (EC 2.4.2.10), encoded by 1624__SBML_DOT1SBML_DOT__peg_._364 or 1624__SBML_DOT1SBML_DOT__peg_._277.
- H+ + Orotidylic acid -> CO2 + UMP in the cytosol. orotidine-5'-phosphate carboxy-lyase (UMP-forming) (EC 4.1.1.23), encoded by 1624__SBML_DOT1SBML_DOT__peg_._363.
- GTP + Uridine <-> GDP + H+ + UMP in the cytosol. GTP:uridine 5'-phosphotransferase (EC 2.7.1.48), encoded by 1624__SBML_DOT1SBML_DOT__peg_._347.
- ATP + H+ + UMP <-> ADP + UDP in the cytosol. ATP:UMP phosphotransferase (EC 2.7.4.14, 2.7.4.22, 2.7.4.4), encoded by 1624__SBML_DOT1SBML_DOT__peg_._952 or 1624__SBML_DOT1SBML_DOT__peg_._219.
- ATP + Uridine <-> ADP + H+ + UMP in the cytosol. ATP:uridine 5'-phosphotransferase (EC 2.7.1.48), encoded by 1624__SBML_DOT1SBML_DOT__peg_._347.
- ITP + Uridine <-> H+ + IDP + UMP in the cytosol. ITP:uridine 5'-phosphotransferase (EC 2.7.1.48), encoded by 1624__SBML_DOT1SBML_DOT__peg_._347.
- ITP + Cytidine <-> CMP + H+ + IDP in the cytosol. ITP:cytidine 5'-phosphotransferase (EC 2.7.1.48), encoded by 1624__SBML_DOT1SBML_DOT__peg_._435.
- H2O + S-Dihydroorotate <-> H+ + N-Carbamoyl-L-aspartate in the cytosol. (S)-Dihydroorotate amidohydrolase (EC 3.5.2.3), encoded by 1624__SBML_DOT1SBML_DOT__peg_._1507.
- GTP + Cytidine <-> GDP + CMP + H+ in the cytosol. GTP:cytidine 5'-phosphotransferase (EC 2.7.1.-, 2.7.1.48), encoded by 1624__SBML_DOT1SBML_DOT__peg_._347.
- H2O + ATP + L-Glutamine + UTP -> ADP + Phosphate + L-Glutamate + CTP + 2 H+ in the cytosol. UTP:L-glutamine amido-ligase (ADP-forming) (EC 6.3.4.2), encoded by 1624__SBML_DOT1SBML_DOT__peg_._1594 or 1624__SBML_DOT1SBML_DOT__peg_._1557.
- ATP + NH3 + UTP <-> ADP + Phosphate + CTP + 2 H+ in the cytosol. UTP:ammonia ligase(ADP-forming) (EC 6.3.4.2), encoded by 1624__SBML_DOT1SBML_DOT__peg_._1594 or 1624__SBML_DOT1SBML_DOT__peg_._1557.
- H2O + 2 ATP + L-Glutamine + H2CO3 -> 2 ADP + Phosphate + L-Glutamate + 2 H+ + Carbamoylphosphate in the cytosol. hydrogen-carbonate:L-glutamine amido-ligase (ADP-forming, carbamate-phosphorylating) (EC 6.3.5.5), encoded by (1624__SBML_DOT1SBML_DOT__peg_._1508 or 1624__SBML_DOT1SBML_DOT__peg_._361) and (1624__SBML_DOT1SBML_DOT__peg_._1509 or 1624__SBML_DOT1SBML_DOT__peg_._362).
- L-Aspartate + Carbamoylphosphate -> Phosphate + H+ + N-Carbamoyl-L-aspartate in the cytosol. Carbamoyl-phosphate:L-aspartate carbamoyltransferase (EC 2.1.3.2), encoded by 1624__SBML_DOT1SBML_DOT__peg_._1506.
- ATP + Cytidine <-> ADP + CMP + H+ in the cytosol. ATP:cytidine 5'-phosphotransferase (EC 2.7.1.-, 2.7.1.213, 2.7.1.48), encoded by 1624__SBML_DOT1SBML_DOT__peg_._347.
- UTP + Cytidine <-> UDP + CMP + H+ in the cytosol. UTP:cytidine 5'-phosphotransferase (EC 2.7.1.48), encoded by 1624__SBML_DOT1SBML_DOT__peg_._347.
- H2O + H+ + Deoxycytidine -> NH3 + Deoxyuridine in the cytosol. Deoxycytidine aminohydrolase (EC 3.5.4.14, 3.5.4.5), encoded by 1624__SBML_DOT1SBML_DOT__peg_._144.
- H2O + H+ + Cytidine -> NH3 + Uridine in the cytosol. Cytidine aminohydrolase (EC 3.5.4.5), encoded by 1624__SBML_DOT1SBML_DOT__peg_._144.
- Phosphate + Uridine <-> Uracil + Ribose 1-phosphate in the cytosol. Uridine:phosphate alpha-D-ribosyltransferase (EC 2.4.2.2, 2.4.2.3), encoded by 1624__SBML_DOT1SBML_DOT__peg_._1573.
- Uracil + ribose-5-phosphate -> H2O + Pseudouridine 5'-phosphate in the cytosol. uracil hydro-lyase (adding D-ribose 5-phosphate;pseudouridine-5'-phosphate-forming) (EC 3.2.-.-, 4.2.1.70), encoded by 1624__SBML_DOT1SBML_DOT__peg_._358 and 1624__SBML_DOT1SBML_DOT__peg_._467 and 1624__SBML_DOT1SBML_DOT__peg_._58.
- Uracil + PRPP -> PPi + H+ + UMP in the cytosol. UMP:diphosphate phospho-alpha-D-ribosyltransferase (EC 2.4.2.9), encoded by 1624__SBML_DOT1SBML_DOT__peg_._202 and 1624__SBML_DOT1SBML_DOT__peg_._359.

Genes: 1624__SBML_DOT1SBML_DOT__peg_._435, 1624__SBML_DOT1SBML_DOT__peg_._874, 1624__SBML_DOT1SBML_DOT__peg_._363, 1624__SBML_DOT1SBML_DOT__peg_._289, 1624__SBML_DOT1SBML_DOT__peg_._364, 1624__SBML_DOT1SBML_DOT__peg_._277, 1624__SBML_DOT1SBML_DOT__peg_._1507, 1624__SBML_DOT1SBML_DOT__peg_._347, 1624__SBML_DOT1SBML_DOT__peg_._198, 1624__SBML_DOT1SBML_DOT__peg_._358, 1624__SBML_DOT1SBML_DOT__peg_._467, 1624__SBML_DOT1SBML_DOT__peg_._58, 1624__SBML_DOT1SBML_DOT__peg_._202, 1624__SBML_DOT1SBML_DOT__peg_._359, 1624__SBML_DOT1SBML_DOT__peg_._1594, 1624__SBML_DOT1SBML_DOT__peg_._1557, 1624__SBML_DOT1SBML_DOT__peg_._1506, 1624__SBML_DOT1SBML_DOT__peg_._1508, 1624__SBML_DOT1SBML_DOT__peg_._361, 1624__SBML_DOT1SBML_DOT__peg_._1509, 1624__SBML_DOT1SBML_DOT__peg_._362, 1624__SBML_DOT1SBML_DOT__peg_._1573, 1624__SBML_DOT1SBML_DOT__peg_._219, 1624__SBML_DOT1SBML_DOT__peg_._144, 1624__SBML_DOT1SBML_DOT__peg_._730, 1624__SBML_DOT1SBML_DOT__peg_._731, 1624__SBML_DOT1SBML_DOT__peg_._732, 1624__SBML_DOT1SBML_DOT__peg_._952, 1624__SBML_DOT1SBML_DOT__peg_._749, 1624__SBML_DOT1SBML_DOT__peg_._722, 1624__SBML_DOT1SBML_DOT__peg_._1297, 1624__SBML_DOT1SBML_DOT__peg_._765, 1624__SBML_DOT1SBML_DOT__peg_._318